Transport, Inner Membrane in Neisseria meningitidis MC58
Subsystem of EMBL GEMs Neisseria meningitidis MC58, a genome-scale metabolic model of Neisseria meningitidis MC58. It holds 82 reactions and 30 genes.
The model file names no subsystems; reactions are grouped by the subsystem or pathway that their identifiers have in BiGG, VMH, KEGG or MetaCyc, so a group may be only a fragment of its pathway.

- 1,2-Diacyl-sn-glycerol (ditetradec-7-enoyl, n-C14:1) [periplasm] → 1,2-Diacyl-sn-glycerol (ditetradec-7-enoyl, n-C14:1) [cytosol]. 1,2 diacylglycerol transport via flipping (periplasm to cytoplasm, n-C14:1), no gene assigned.
- 2-Acyl-sn-glycero-3-phosphoethanolamine (n-C12:0) [periplasm] → 2-Acyl-sn-glycero-3-phosphoethanolamine (n-C12:0) [cytosol]. 2-Acyl-sn-glycero-3-phosphoethanolamine (n-C12:0) transporter via facilitated diffusion (periplasm), no gene assigned.
- 2-Acyl-sn-glycero-3-phosphoethanolamine (n-C14:0) [periplasm] → 2-Acyl-sn-glycero-3-phosphoethanolamine (n-C14:0) [cytosol]. 2-Acyl-sn-glycero-3-phosphoethanolamine (n-C14:0) transporter via facilitated diffusion (periplasm), no gene assigned.
- 2-Acyl-sn-glycero-3-phosphoethanolamine (n-C14:1) [periplasm] → 2-Acyl-sn-glycero-3-phosphoethanolamine (n-C14:1) [cytosol]. 2-Acyl-sn-glycero-3-phosphoethanolamine (n-C14:1) transporter via facilitated diffusion (periplasm), no gene assigned.
- 2-Acyl-sn-glycero-3-phosphoethanolamine (n-C16:0) [periplasm] → 2-Acyl-sn-glycero-3-phosphoethanolamine (n-C16:0) [cytosol]. 2-Acyl-sn-glycero-3-phosphoethanolamine (n-C16:0) transporter via facilitated diffusion (periplasm), no gene assigned.
- 2-Acyl-sn-glycero-3-phosphoethanolamine (n-C16:1) [periplasm] → 2-Acyl-sn-glycero-3-phosphoethanolamine (n-C16:1) [cytosol]. 2-Acyl-sn-glycero-3-phosphoethanolamine (n-C16:1) transporter via facilitated diffusion (periplasm), no gene assigned.
- 2-Acyl-sn-glycero-3-phosphoethanolamine (n-C18:0) [periplasm] → 2-Acyl-sn-glycero-3-phosphoethanolamine (n-C18:0) [cytosol]. 2-Acyl-sn-glycero-3-phosphoethanolamine (n-C18:0) transporter via facilitated diffusion (periplasm), no gene assigned.
- 2-Acyl-sn-glycero-3-phosphoethanolamine (n-C18:1) [periplasm] → 2-Acyl-sn-glycero-3-phosphoethanolamine (n-C18:1) [cytosol]. 2-Acyl-sn-glycero-3-phosphoethanolamine (n-C18:1) transporter via facilitated diffusion (periplasm), no gene assigned.
- 2-Acyl-sn-glycero-3-phosphoglycerol (n-C12:0) [periplasm] → 2-Acyl-sn-glycero-3-phosphoglycerol (n-C12:0) [cytosol]. 2-Acyl-sn-glycero-3-phosphoglycerol (n-C12:0) transporter via facilitated diffusion (periplasm), no gene assigned.
- 2-Acyl-sn-glycero-3-phosphoglycerol (n-C14:0) [periplasm] → 2-Acyl-sn-glycero-3-phosphoglycerol (n-C14:0) [cytosol]. 2-Acyl-sn-glycero-3-phosphoglycerol (n-C14:0) transporter via facilitated diffusion (periplasm), no gene assigned.
- 2-Acyl-sn-glycero-3-phosphoglycerol (n-C14:1) [periplasm] → 2-Acyl-sn-glycero-3-phosphoglycerol (n-C14:1) [cytosol]. 2-Acyl-sn-glycero-3-phosphoglycerol (n-C14:1) transporter via facilitated diffusion (periplasm), no gene assigned.
- 2-Acyl-sn-glycero-3-phosphoglycerol (n-C16:0) [periplasm] → 2-Acyl-sn-glycero-3-phosphoglycerol (n-C16:0) [cytosol]. 2-Acyl-sn-glycero-3-phosphoglycerol (n-C16:0) transporter via facilitated diffusion (periplasm), no gene assigned.
- 2-Acyl-sn-glycero-3-phosphoglycerol (n-C16:1) [periplasm] → 2-Acyl-sn-glycero-3-phosphoglycerol (n-C16:1) [cytosol]. 2-Acyl-sn-glycero-3-phosphoglycerol (n-C16:1) transporter via facilitated diffusion (periplasm), no gene assigned.
- 2-Acyl-sn-glycero-3-phosphoglycerol (n-C18:0) [periplasm] → 2-Acyl-sn-glycero-3-phosphoglycerol (n-C18:0) [cytosol]. 2-Acyl-sn-glycero-3-phosphoglycerol (n-C18:0) transporter via facilitated diffusion (periplasm), no gene assigned.
- 2-Acyl-sn-glycero-3-phosphoglycerol (n-C18:1) [periplasm] → 2-Acyl-sn-glycero-3-phosphoglycerol (n-C18:1) [cytosol]. 2-Acyl-sn-glycero-3-phosphoglycerol (n-C18:1) transporter via facilitated diffusion (periplasm), no gene assigned.
- Adenine [periplasm] + H+ [periplasm] ⇌ Adenine [cytosol] + H+ [cytosol]. Adenine transport via proton symport (reversible) (periplasm), encoded by NP_273476.1.
- ATP [cytosol] + H2O [cytosol] + D-Alanyl-D-alanine [periplasm] → ADP [cytosol] + D-Alanyl-D-alanine [cytosol] + H+ [cytosol] + Phosphate [cytosol]. D-alanyl-D-alanine (DalaDala) transport via ABC system (periplasm), no gene assigned.
- Choline [periplasm] + H+ [periplasm] → Choline [cytosol] + H+ [cytosol]. Choline transport via proton symport (periplasm), encoded by NP_274297.1.
- CO2 [periplasm] ⇌ CO2 [cytosol]. CO2 transporter via diffusion (periplasm), spontaneous (no gene).
- ATP [cytosol] + Enterochelin [cytosol] + H2O [cytosol] → ADP [cytosol] + H+ [cytosol] + Phosphate [cytosol] + Enterochelin [periplasm]. Enterochelin transport2 via ABC system periplasm, no gene assigned.
- D-Gluconate [periplasm] + H+ [periplasm] ⇌ D-Gluconate [cytosol] + H+ [cytosol]. D-gluconate transport via proton symport, reversible (periplasm), encoded by NP_275019.1.
- L-Glutamate [periplasm] + H+ [periplasm] ⇌ L-Glutamate [cytosol] + H+ [cytosol]. L-glutamate transport via proton symport, reversible (periplasm), no gene assigned.
- L-Glutamate [periplasm] + Sodium [periplasm] → L-Glutamate [cytosol] + Sodium [cytosol]. Na+/glutamate symport (periplasm), encoded by NP_273147.1.
- ATP [cytosol] + H2O [cytosol] + Glycerol 3-phosphate [periplasm] → ADP [cytosol] + Glycerol 3-phosphate [cytosol] + H+ [cytosol] + Phosphate [cytosol]. Sn-Glycerol 3-phosphate transport via ABC system (periplasm) (EC 3.6.3.20), no gene assigned.
- Glycolate [periplasm] + H+ [periplasm] ⇌ Glycolate [cytosol] + H+ [cytosol]. Glycolate transport via proton symport, reversible (periplasm), encoded by NP_273588.1 or NP_274715.1.
- Glycerol [cytosol] ⇌ Glycerol [periplasm]. Glycerol transport via channel (periplasm), spontaneous (no gene).
- H2O [periplasm] ⇌ H2O [cytosol]. H2O transport via diffusion (periplasm), spontaneous (no gene).
- Hydrogen sulfide [cytosol] → Hydrogen sulfide [periplasm]. H2s transport (periplasm), spontaneous (no gene).
- H+ [periplasm] + Hexanoate (n-C6:0) [periplasm] ⇌ H+ [cytosol] + Hexanoate (n-C6:0) [cytosol]. Hexanoate transport via proton symport, reversible (periplasm), no gene assigned.
- H+ [periplasm] + L-Idonate [periplasm] ⇌ H+ [cytosol] + L-Idonate [cytosol]. L-idonate transport via proton symport, reversible (periplasm) (EC 3.6.3), encoded by NP_275019.1.
- ATP [cytosol] + H2O [cytosol] + KDO(2)-lipid IV(A) [cytosol] → ADP [cytosol] + H+ [cytosol] + Phosphate [cytosol] + KDO(2)-lipid IV(A) [periplasm]. KDO(2)-lipid IV A transport via ABC system (periplasm), encoded by NP_274414.1 or NP_274913.1.
- Methanol [periplasm] ⇌ Methanol [cytosol]. Methanol reversible transport via diffusion (periplasm), spontaneous (no gene).
- ATP [cytosol] + H2O [cytosol] + 1,2-didodecanoyl-sn-glycerol 3-phosphate [cytosol] → ADP [cytosol] + H+ [cytosol] + Phosphate [cytosol] + 1,2-didodecanoyl-sn-glycerol 3-phosphate [periplasm]. Phosphatidate transport via ABC system (n-C12:0, periplasm), encoded by NP_274414.1 or NP_274913.1.
- ATP [cytosol] + H2O [cytosol] + 1,2-ditetradecanoyl-sn-glycerol 3-phosphate [cytosol] → ADP [cytosol] + H+ [cytosol] + Phosphate [cytosol] + 1,2-ditetradecanoyl-sn-glycerol 3-phosphate [periplasm]. Phosphatidate transport via ABC system (n-C14:0, periplasm), encoded by NP_274414.1 or NP_274913.1.
- ATP [cytosol] + H2O [cytosol] + 1,2-ditetradec-7-enoyl-sn-glycerol 3-phosphate [cytosol] → ADP [cytosol] + H+ [cytosol] + Phosphate [cytosol] + 1,2-ditetradec-7-enoyl-sn-glycerol 3-phosphate [periplasm]. Phosphatidate transport via ABC system (n-C14:1, periplasm), encoded by NP_274414.1 or NP_274913.1.
- ATP [cytosol] + H2O [cytosol] + 1,2-dihexadecanoyl-sn-glycerol 3-phosphate [cytosol] → ADP [cytosol] + H+ [cytosol] + Phosphate [cytosol] + 1,2-dihexadecanoyl-sn-glycerol 3-phosphate [periplasm]. Phosphatidate transport via ABC system (n-C16:0, periplasm), encoded by NP_274414.1 or NP_274913.1.
- ATP [cytosol] + H2O [cytosol] + 1,2-dihexadec-9-enoyl-sn-glycerol 3-phosphate [cytosol] → ADP [cytosol] + H+ [cytosol] + Phosphate [cytosol] + 1,2-dihexadec-9-enoyl-sn-glycerol 3-phosphate [periplasm]. Phosphatidate transport via ABC system (n-C16:1, periplasm), encoded by NP_274414.1 or NP_274913.1.
- ATP [cytosol] + H2O [cytosol] + 1,2-dioctadecanoyl-sn-glycerol 3-phosphate [cytosol] → ADP [cytosol] + H+ [cytosol] + Phosphate [cytosol] + 1,2-dioctadecanoyl-sn-glycerol 3-phosphate [periplasm]. Phosphatidate transport via ABC system (n-C18:0, periplasm), encoded by NP_274414.1 or NP_274913.1.
- ATP [cytosol] + H2O [cytosol] + 1,2-dioctadec-11-enoyl-sn-glycerol 3-phosphate [cytosol] → ADP [cytosol] + H+ [cytosol] + Phosphate [cytosol] + 1,2-dioctadec-11-enoyl-sn-glycerol 3-phosphate [periplasm]. Phosphatidate transport via ABC system (n-C18:1, periplasm), encoded by NP_274414.1 or NP_274913.1.
- ATP [cytosol] + H2O [cytosol] + Phosphatidylethanolamine (didodecanoyl, n-C12:0) [cytosol] → ADP [cytosol] + H+ [cytosol] + Phosphate [cytosol] + Phosphatidylethanolamine (didodecanoyl, n-C12:0) [periplasm]. Phosphatidylethanolamine transport via ABC system (n-C12:0, periplasm), encoded by NP_274414.1 or NP_274913.1.
- ATP [cytosol] + H2O [cytosol] + Phosphatidylethanolamine (ditetradecanoyl, n-C14:0) [cytosol] → ADP [cytosol] + H+ [cytosol] + Phosphate [cytosol] + Phosphatidylethanolamine (ditetradecanoyl, n-C14:0) [periplasm]. Phosphatidylethanolamine transport via ABC system (n-C14:0, periplasm), encoded by NP_274414.1 or NP_274913.1.
- ATP [cytosol] + H2O [cytosol] + Phosphatidylethanolamine (ditetradec-7-enoyl, n-C14:1) [cytosol] → ADP [cytosol] + H+ [cytosol] + Phosphate [cytosol] + Phosphatidylethanolamine (ditetradec-7-enoyl, n-C14:1) [periplasm]. Phosphatidylethanolamine transport via ABC system (n-C14:1, periplasm), encoded by NP_274414.1 or NP_274913.1.
- ATP [cytosol] + H2O [cytosol] + Phosphatidylethanolamine (dihexadecanoyl, n-C16:0) [cytosol] → ADP [cytosol] + H+ [cytosol] + Phosphate [cytosol] + Phosphatidylethanolamine (dihexadecanoyl, n-C16:0) [periplasm]. Phosphatidylethanolamine transport via ABC system (n-C16:0, periplasm), encoded by NP_274414.1 or NP_274913.1.
- ATP [cytosol] + H2O [cytosol] + Phosphatidylethanolamine (dihexadec-9enoyl, n-C16:1) [cytosol] → ADP [cytosol] + H+ [cytosol] + Phosphate [cytosol] + Phosphatidylethanolamine (dihexadec-9enoyl, n-C16:1) [periplasm]. Phosphatidylethanolamine transport via ABC system (n-C16:1, periplasm), encoded by NP_274414.1 or NP_274913.1.
- ATP [cytosol] + H2O [cytosol] + Phosphatidylethanolamine (dioctadecanoyl, n-C18:0) [cytosol] → ADP [cytosol] + H+ [cytosol] + Phosphate [cytosol] + Phosphatidylethanolamine (dioctadecanoyl, n-C18:0) [periplasm]. Phosphatidylethanolamine transport via ABC system (n-C18:0, periplasm), encoded by NP_274414.1 or NP_274913.1.
- ATP [cytosol] + H2O [cytosol] + Phosphatidylethanolamine (dioctadec-11-enoyl, n-C18:1) [cytosol] → ADP [cytosol] + H+ [cytosol] + Phosphate [cytosol] + Phosphatidylethanolamine (dioctadec-11-enoyl, n-C18:1) [periplasm]. Phosphatidylethanolamine transport via ABC system (n-C18:1, periplasm), encoded by NP_274414.1 or NP_274913.1.
- ATP [cytosol] + H2O [cytosol] + Phosphatidylglycerol (didodecanoyl, n-C12:0) [cytosol] → ADP [cytosol] + H+ [cytosol] + Phosphate [cytosol] + Phosphatidylglycerol (didodecanoyl, n-C12:0) [periplasm]. Phosphatidylglycerol transport via ABC system (n-C12:0, periplasm), encoded by NP_274414.1 or NP_274913.1.
- ATP [cytosol] + H2O [cytosol] + Phosphatidylglycerol (ditetradecanoyl, n-C14:0) [cytosol] → ADP [cytosol] + H+ [cytosol] + Phosphate [cytosol] + Phosphatidylglycerol (ditetradecanoyl, n-C14:0) [periplasm]. Phosphatidylglycerol transport via ABC system (n-C14:0, periplasm), encoded by NP_274414.1 or NP_274913.1.
- ATP [cytosol] + H2O [cytosol] + Phosphatidylglycerol (ditetradec-7-enoyl, n-C14:1) [cytosol] → ADP [cytosol] + H+ [cytosol] + Phosphate [cytosol] + Phosphatidylglycerol (ditetradec-7-enoyl, n-C14:1) [periplasm]. Phosphatidylglycerol transport via ABC system (n-C14:1, periplasm), encoded by NP_274414.1 or NP_274913.1.
- ATP [cytosol] + H2O [cytosol] + Phosphatidylglycerol (dihexadecanoyl, n-C16:0) [cytosol] → ADP [cytosol] + H+ [cytosol] + Phosphate [cytosol] + Phosphatidylglycerol (dihexadecanoyl, n-C16:0) [periplasm]. Phosphatidylglycerol transport via ABC system (n-C16:0, periplasm), encoded by NP_274414.1 or NP_274913.1.
- ATP [cytosol] + H2O [cytosol] + Phosphatidylglycerol (dihexadec-9-enoyl, n-C16:1) [cytosol] → ADP [cytosol] + H+ [cytosol] + Phosphate [cytosol] + Phosphatidylglycerol (dihexadec-9-enoyl, n-C16:1) [periplasm]. Phosphatidylglycerol transport via ABC system (n-C16:1, periplasm), encoded by NP_274414.1 or NP_274913.1.
- ATP [cytosol] + H2O [cytosol] + Phosphatidylglycerol (dioctadecanoyl, n-C18:0) [cytosol] → ADP [cytosol] + H+ [cytosol] + Phosphate [cytosol] + Phosphatidylglycerol (dioctadecanoyl, n-C18:0) [periplasm]. Phosphatidylglycerol transport via ABC system (n-C18:0, periplasm), encoded by NP_274414.1 or NP_274913.1.
- ATP [cytosol] + H2O [cytosol] + Phosphatidylglycerol (dioctadec-11-enoyl, n-C18:1) [cytosol] → ADP [cytosol] + H+ [cytosol] + Phosphate [cytosol] + Phosphatidylglycerol (dioctadec-11-enoyl, n-C18:1) [periplasm]. Phosphatidylglycerol transport via ABC system (n-C18:1, periplasm), encoded by NP_274414.1 or NP_274913.1.
- ATP [cytosol] + H2O [cytosol] + Phosphatidylglycerophosphate (didodecanoyl, n-C12:0) [cytosol] → ADP [cytosol] + H+ [cytosol] + Phosphate [cytosol] + Phosphatidylglycerophosphate (didodecanoyl, n-C12:0) [periplasm]. Phosphatidylglycerophosphate transport via ABC system (n-C12:0, periplasm), encoded by NP_274414.1 or NP_274913.1.
- ATP [cytosol] + H2O [cytosol] + Phosphatidylglycerophosphate (ditetradecanoyl, n-C14:0) [cytosol] → ADP [cytosol] + H+ [cytosol] + Phosphate [cytosol] + Phosphatidylglycerophosphate (ditetradecanoyl, n-C14:0) [periplasm]. Phosphatidylglycerophosphate transport via ABC system (n-C14:0, periplasm), encoded by NP_274414.1 or NP_274913.1.
- ATP [cytosol] + H2O [cytosol] + Phosphatidylglycerophosphate (ditetradec-7-enoyl, n-C14:1) [cytosol] → ADP [cytosol] + H+ [cytosol] + Phosphate [cytosol] + Phosphatidylglycerophosphate (ditetradec-7-enoyl, n-C14:1) [periplasm]. Phosphatidylglycerophosphate transport via ABC system (n-C14:1, periplasm), encoded by NP_274414.1 or NP_274913.1.
- ATP [cytosol] + H2O [cytosol] + Phosphatidylglycerophosphate (dihexadecanoyl, n-C16:0) [cytosol] → ADP [cytosol] + H+ [cytosol] + Phosphate [cytosol] + Phosphatidylglycerophosphate (dihexadecanoyl, n-C16:0) [periplasm]. Phosphatidylglycerophosphate transport via ABC system (n-C16:0, periplasm), encoded by NP_274414.1 or NP_274913.1.
- ATP [cytosol] + H2O [cytosol] + Phosphatidylglycerophosphate (dihexadec-9-enoyl, n-C16:1) [cytosol] → ADP [cytosol] + H+ [cytosol] + Phosphate [cytosol] + Phosphatidylglycerophosphate (dihexadec-9-enoyl, n-C16:1) [periplasm]. Phosphatidylglycerophosphate transport via ABC system (n-C16:1, periplasm), encoded by NP_274414.1 or NP_274913.1.
- ATP [cytosol] + H2O [cytosol] + Phosphatidylglycerophosphate (dioctadecanoyl, n-C18:0) [cytosol] → ADP [cytosol] + H+ [cytosol] + Phosphate [cytosol] + Phosphatidylglycerophosphate (dioctadecanoyl, n-C18:0) [periplasm]. Phosphatidylglycerophosphate transport via ABC system (n-C18:0, periplasm), encoded by NP_274414.1 or NP_274913.1.
- ATP [cytosol] + H2O [cytosol] + Phosphatidylglycerophosphate (dioctadec-11-enoyl, n-C18:1) [cytosol] → ADP [cytosol] + H+ [cytosol] + Phosphate [cytosol] + Phosphatidylglycerophosphate (dioctadec-11-enoyl, n-C18:1) [periplasm]. Phosphatidylglycerophosphate transport via ABC system (n-C18:1, periplasm), encoded by NP_274414.1 or NP_274913.1.
- ATP [cytosol] + H2O [cytosol] + Protoheme [cytosol] → ADP [cytosol] + H+ [cytosol] + Phosphate [cytosol] + Protoheme [periplasm]. Protoheme transport via ABC system (periplasm) (EC 3.6.3.41), encoded by NP_273650.1 and NP_273651.1 and NP_273761.1.
- Sodium [periplasm] + Propionate (n-C3:0) [periplasm] → Sodium [cytosol] + Propionate (n-C3:0) [cytosol]. Na+/Propionate symporter (periplasm), encoded by NP_273451.1.
- ATP [cytosol] + H2O [cytosol] + L-Prolinylglycine [periplasm] → ADP [cytosol] + H+ [cytosol] + Phosphate [cytosol] + L-Prolinylglycine [cytosol]. L-Prolinylglycine (Pro-Gly) transport via ABC system (periplasm), no gene assigned.
- H+ [periplasm] + L-Proline [periplasm] ⇌ H+ [cytosol] + L-Proline [cytosol]. L-proline reversible transport via proton symport (periplasm), no gene assigned.
- Sodium [periplasm] + L-Proline [periplasm] → Sodium [cytosol] + L-Proline [cytosol]. Na+/Proline-L symporter (periplasm), encoded by NP_273451.1.
- ATP [cytosol] + H2O [cytosol] + Putrescine [periplasm] → ADP [cytosol] + H+ [cytosol] + Phosphate [cytosol] + Putrescine [cytosol]. Putrescine transport via ABC system (periplasm) (EC 3.6.3.31), encoded by (NP_273509.1 and NP_273654.1 and NP_273655.1 and NP_273656.1) or (NP_273654.1 and NP_273655.1 and NP_273656.1 and NP_273667.1) or (NP_273654.1 and NP_273655.1 and NP_273656.1 and NP_274600.1).
- Salmochelin-SX [periplasm] ⇌ Salmochelin-SX [cytosol]. Salmochelin SX facilitated transport periplasm, no gene assigned.
- H+ [periplasm] + L-Serine [periplasm] ⇌ H+ [cytosol] + L-Serine [cytosol]. L-serine reversible transport via proton symport (periplasm), no gene assigned.
- Sodium [periplasm] + L-Serine [periplasm] → Sodium [cytosol] + L-Serine [cytosol]. L-serine via sodium symport (periplasm), encoded by NP_275118.1.
- ATP [cytosol] + H2O [cytosol] + Sulfite [periplasm] → ADP [cytosol] + H+ [cytosol] + Phosphate [cytosol] + Sulfite [cytosol]. Sulfite transport via ABC system (periplasm), encoded by NP_273920.1 and NP_273921.1 and NP_273922.1 and NP_274051.1.
- H+ [periplasm] + L-Threonine [periplasm] ⇌ H+ [cytosol] + L-Threonine [cytosol]. L-threonine reversible transport via proton symport (periplasm), no gene assigned.
- Sodium [periplasm] + L-Threonine [periplasm] → Sodium [cytosol] + L-Threonine [cytosol]. L-threonine  via sodium symport (periplasm), encoded by NP_275118.1.
- H+ [periplasm] + L-Tryptophan [periplasm] ⇌ H+ [cytosol] + L-Tryptophan [cytosol]. L-tryptophan reversible transport via proton symport (periplasm), encoded by NP_275023.1.
- H+ [periplasm] + Xanthine [periplasm] → H+ [cytosol] + Xanthine [cytosol]. Xanthine transport in via proton symport (periplasm), encoded by NP_273969.1.
- ATP [cytosol] + H2O [cytosol] + Chromate [periplasm] → ADP [cytosol] + H+ [cytosol] + Phosphate [cytosol] + Chromate [cytosol]. Chromate transport via ABC system (periplasm), encoded by NP_273920.1 and NP_273921.1 and NP_273922.1 and NP_274051.1.
- H+ [periplasm] + Chromate [cytosol] → H+ [cytosol] + Chromate [periplasm]. Chromate transport out via proton antiport (cytoplasm to periplasm), no gene assigned.
- ATP [cytosol] + H2O [cytosol] + L-Cysteine [periplasm] → ADP [cytosol] + L-Cysteine [cytosol] + H+ [cytosol] + Phosphate [cytosol]. L-cysteine uptake via ABC system (periplasm) (EC 3.6.3.21), no gene assigned.
- L-Cysteine [cytosol] → L-Cysteine [periplasm]. L-cysteine export via facilitated transport, encoded by NP_273806.1.
- H+ [periplasm] + D Arabinose [periplasm] → H+ [cytosol] + D Arabinose [cytosol]. D-arabinose transport via proton symport (periplasm), encoded by NP_274575.1.
- H+ [periplasm] + D Arabinose [cytosol] → H+ [cytosol] + D Arabinose [periplasm]. D-arabinose transport via proton antiport (periplasm), no gene assigned.
- H+ [cytosol] + Indole [cytosol] → H+ [periplasm] + Indole [periplasm]. Indole transport via proton symport, irreversible (periplasm), encoded by NP_274719.1 or (NP_274718.1 and NP_274719.1) or (NP_274718.1 and NP_274719.1 and NP_274739.1).
- H+ [periplasm] + Indole [periplasm] ⇌ H+ [cytosol] + Indole [cytosol]. Indole transport via proton symport, reversible (periplasm), encoded by NP_275023.1.